Taurine and hypotaurine metabolism in Ligilactobacillus salivarius
Subsystem of Lactobacillus salivarius strain AH43324 (Tjmoutinho/Lactobacillus), a genome-scale metabolic model of Ligilactobacillus salivarius. It holds 3 reactions and 5 genes.
The model file names no subsystems; reactions are grouped by the subsystem or pathway that their identifiers have in BiGG, VMH, KEGG or MetaCyc, so a group may be only a fragment of its pathway.

1. ATP:acetate phosphotransferase, EC 2.7.2.1, 2.7.2.15
   ATP + Acetate <=> ADP + Acetylphosphate  (cytosol)
   Genes: 1624__SBML_DOTFSBML_DOT__peg_._1059 or 1624__SBML_DOTFSBML_DOT__peg_._1252

2. acetyl-CoA:phosphate acetyltransferase, EC 2.3.1.8
   Phosphate + Acetyl-CoA <=> CoA + Acetylphosphate  (cytosol)
   Genes: 1624__SBML_DOTFSBML_DOT__peg_._1097

3. L-arginine:taurine amidinotransferase, EC 2.1.4.1
   L-Arginine + Taurine <=> Ornithine + Taurocyamine  (cytosol)
   Genes: 1624__SBML_DOTFSBML_DOT__peg_._1979 or 1624__SBML_DOTFSBML_DOT__peg_._2133

Genes: 1624__SBML_DOTFSBML_DOT__peg_._1059, 1624__SBML_DOTFSBML_DOT__peg_._1252, 1624__SBML_DOTFSBML_DOT__peg_._1979, 1624__SBML_DOTFSBML_DOT__peg_._2133, 1624__SBML_DOTFSBML_DOT__peg_._1097